Redox Metabolism in an organism or community that the file does not name
Subsystem of SRR9222448.asm1 (Gibbons-Lab/2021_microbiome_course_data), a genome-scale metabolic model of an organism or community that the file does not name. It holds 4 reactions and 3 genes.
The model file names no subsystems; reactions are grouped by the subsystem or pathway that their identifiers have in BiGG, VMH, KEGG or MetaCyc, so a group may be only a fragment of its pathway.

- Hydrogen peroxide + Methanol → Formaldehyde + 2 H2O in the cytosol. Peroxidase (multiple substrates) (EC 1.11.1.21, 1.11.1.6, 1.11.1.7), no gene assigned.
- Formaldehyde + H2O + NAD+ → Formate + 2 H+ + NADH in the cytosol. Aldehyde dehydrogenase  formaldehyde  NAD (EC 1.2.1.46), encoded by k141_179_18.
- Carboxymycobactin T (R=8 carbon, final carbon is carboxyl group) [cytosol] + Iron (Fe3+) [extracellular space] → Iron(III) chelated carboxymycobactin T (R=8 carbon, final carbon is carboxyl group) [cytosol]. CMCBTFL, encoded by k141_176_41 and k141_176_42.
- Iron(III) chelated carboxymycobactin T (R=8 carbon, final carbon is carboxyl group) → Carboxymycobactin T (R=8 carbon, final carbon is carboxyl group) + Iron (Fe3+) + H+ in the cytosol. CMCBTFU, encoded by k141_176_41 and k141_176_42.

Genes: k141_179_18, k141_176_41, k141_176_42